EcanceriGB1 (maureencarey/paradigm): Methionine Metabolism
Organism: an organism or community that the file does not name
5 reactions and 2 genes.
The model file names no subsystems; reactions are grouped by the subsystem or pathway that their identifiers have in BiGG, VMH, KEGG or MetaCyc, so a group may be only a fragment of its pathway.

1. Diphthine synthase (DIPS), EC 2.1.1.98
   S-Adenosyl-L-methionine + 2 3 Carboxy 3 aminopropyl L histidine → S-Adenosyl-L-homocysteine + 2 3 Carboxy 3 methylammonio propyl L histidine + H+  (cytosol)
   Genes: ECANGB1_2531-t39_1-p1

2. O succinylhomoserine lyase  H2S (SHSL2), EC 2.5.1.-, 2.5.1.48
   Hydrogen sulfide + O-Succinyl-L-homoserine → L-Homocysteine + Succinate  (cytosol)

3. Homocysteine S-methyltransferase (HCYSMT), EC 2.1.1.10
   S-Adenosyl-L-methionine + L-Homocysteine → S-Adenosyl-L-homocysteine + H+ + L-Methionine  (cytosol)
   Genes: ECANGB1_530-t39_1-p1

4. Methionine g lyase (METGL), EC 4.4.1.11
   H2O + L-Methionine → 2-Oxobutanoate + Methanethiol + Ammonium  (cytosol)

5. Homocysteine Methyltransferase (HCYSMT2), EC 2.1.1.10
   L-Homocysteine + S-Methyl-L-methionine → H+ + 2 L-Methionine  (cytosol)
   Genes: ECANGB1_530-t39_1-p1

Genes: ECANGB1_530-t39_1-p1, ECANGB1_2531-t39_1-p1